Cardiolipin Biosynthesis CL(i-12:0/i-14:0/i-15:0/i-19:0) (SMP0051884, PW052792)

Organism: Homo sapiens
Category: Disease

Summary
Cardiolipin (CL) is an important component of the inner mitochondrial membrane where it constitutes about 20% of the total lipid composition. It is essential for the optimal function of numerous enzymes that are involved in mitochondrial energy metabolism. (Wikipedia) Cardiolipin biosynthesis occurs mainly in the mitochondria, but there also exists an alternative synthesis route for CDP-diacylglycerol that takes place in the endoplasmic reticulum. This second route may supplement this pathway. All membrane-localized enzymes are coloured dark green in the image. First, dihydroxyacetone phosphate (or glycerone phosphate) from glycolysis is used by the cytosolic enzyme glycerol-3-phosphate dehydrogenase [NAD(+)] to synthesize sn-glycerol 3-phosphate. Second, the mitochondrial outer membrane enzyme glycerol-3-phosphate acyltransferase esterifies an acyl-group to the sn-1 position of sn-glycerol 3-phosphate to form 1-acyl-sn-glycerol 3-phosphate (lysophosphatidic acid or LPA). Third, the enzyme 1-acyl-sn-glycerol-3-phosphate acyltransferase converts LPA into phosphatidic acid (PA or 1,2-diacyl-sn-glycerol 3-phosphate) by esterifying an acyl-group to the sn-2 position of the glycerol backbone. PA is then transferred to the inner mitochondrial membrane to continue cardiolipin synthesis. Fourth, magnesium-dependent phosphatidate cytidylyltransferase catalyzes the conversion of PA into CDP-diacylglycerol. Fifth, CDP-diacylglycerol--glycerol-3-phosphate 3-phosphatidyltransferase synthesizes phosphatidylglycerophosphate (PGP). Sixth, phosphatidylglycerophosphatase and protein-tyrosine phosphatase dephosphorylates PGP to form phosphatidylglycerol (PG). Last, cardiolipin synthase catalyzes the synthesis of cardiolipin by transferring a phosphatidyl group from a second CDP-diacylglycerol to PG. It requires a divalent metal cation cofactor. Newly synthesized cardiolipins undergo remodeling, a process carried out by the enzyme tafazzin. A mutated tafazzin gene disrupts this post-synthetic remodeling and causes Barth syndrome (BTHS), an X-linked human disease (PMID: 16973164). BTHS patients seem to lack acyl specificity and consequently, many potential cardiolipin species can exist (PMID: 16226238).

Reactions and transport
1. NADH + Dihydroxyacetone phosphate + Hydrogen Ion => NAD + Glycerol 3-phosphate; enzyme: Glycerol-3-phosphate dehydrogenase [NAD(+)], cytoplasmic (GPD1)
2. Isododecanoyl-CoA + Glycerol 3-phosphate => Coenzyme A + LPA(i-12:0/0:0); enzyme: Glycerol-3-phosphate acyltransferase 1, mitochondrial (GPAM)
3. LPA(i-12:0/0:0) + Isotetradecanoyl-CoA => Coenzyme A + PA(i-12:0/i-14:0); enzyme: 1-acyl-sn-glycerol-3-phosphate acyltransferase epsilon (AGPAT5)
4. PA(i-12:0/i-14:0) + Cytidine triphosphate => Pyrophosphate + CDP-DG(i-12:0/i-14:0); enzyme: Phosphatidate cytidylyltransferase 2 (CDS2); EC 2.7.7.41
5. Glycerol 3-phosphate + CDP-DG(i-12:0/i-14:0) => Cytidine monophosphate + PGP(i-12:0/i-14:0); enzyme: CDP-diacylglycerol--glycerol-3-phosphate 3-phosphatidyltransferase, mitochondrial (PGS1); EC 2.7.8.5
6. PGP(i-12:0/i-14:0) + Water => PG(i-12:0/i-14:0) + Phosphate; enzyme: Phosphatidylglycerophosphatase and protein-tyrosine phosphatase 1 (PTPMT1)
7. CDP-DG(i-15:0/i-19:0) + PG(i-12:0/i-14:0) => Cytidine monophosphate + CL(i-12:0/i-14:0/i-15:0/i-19:0); enzyme: Cardiolipin synthase (CRLS1)

Linked pathways
Glycolysis via Dihydroxyacetone phosphate

Proteins
Phosphatidate cytidylyltransferase 2 (CDS2, O95674); Cardiolipin synthase (CRLS1, Q9UJA2); CDP-diacylglycerol--glycerol-3-phosphate 3-phosphatidyltransferase, mitochondrial (PGS1, Q32NB8); Glycerol-3-phosphate acyltransferase 1, mitochondrial (GPAM, Q9HCL2); Glycerol-3-phosphate dehydrogenase [NAD(+)], cytoplasmic (GPD1, P21695); Phosphatidylglycerophosphatase and protein-tyrosine phosphatase 1 (PTPMT1, Q8WUK0); 1-acyl-sn-glycerol-3-phosphate acyltransferase epsilon (AGPAT5, Q9NUQ2)

Metabolites
CDP-DG(i-12:0/i-14:0); CDP-DG(i-15:0/i-19:0); CL(i-12:0/i-14:0/i-15:0/i-19:0); Coenzyme A; Cytidine monophosphate; Cytidine triphosphate; Dihydroxyacetone phosphate; Glycerol 3-phosphate; Hydrogen Ion; Isododecanoyl-CoA; Isotetradecanoyl-CoA; LPA(i-12:0/0:0); NAD; NADH; PA(i-12:0/i-14:0); PG(i-12:0/i-14:0); PGP(i-12:0/i-14:0); Phosphate; Pyrophosphate; Water

References
PMID 16678169, PMID 21173190, PMID 22409430, PMID 18238778, PMID 16460752, PMID 24549054, PMID 7772607, PMID 14702039, PMID 17974005